Synthesis and degradation of ketone bodies in Mycoplasmoides gallisepticum str. R(low)
Subsystem of KBase model GCF_000092585.1, a genome-scale metabolic model of Mycoplasmoides gallisepticum str. R(low). It holds 3 reactions.
The model file names no subsystems; reactions are grouped by the subsystem or pathway that their identifiers have in BiGG, VMH, KEGG or MetaCyc, so a group may be only a fragment of its pathway.

- Succinate + Acetoacetyl-CoA → Succinyl-CoA + Acetoacetate in the cytosol. succinyl-CoA:acetoacetate CoA-transferase (EC 2.8.3.5), no gene assigned.
- Acetyl-CoA + Acetoacetate → HMG-CoA in the cytosol. (S)-3-hydroxy-3-methylglutaryl-CoA acetoacetate-lyase (acetyl-CoA-forming) (EC 4.1.3.4), no gene assigned.
- H2O + Acetyl-CoA + Acetoacetyl-CoA → CoA + H+ + HMG-CoA in the cytosol. acetyl-CoA:acetoacetyl-CoA C-acetyltransferase (thioester-hydrolysing, carboxymethyl-forming) (EC 2.3.3.10, 4.1.3.5), no gene assigned.